Valine, leucine and isoleucine biosynthesis - Chlamydia trachomatis E/SotonE4
KEGG pathway ctre00290
Organism: Chlamydia trachomatis E/SotonE4 (Prokaryotes > Bacteria > Chlamydiota > Chlamydia)
Genes are placed on KEGG's reference pathway by orthology. The organism may not use every step.
Class: Metabolism > Amino acid metabolism

[Reactions]
3-Methyl-2-oxobutanoic acid => L-Valine. L-Valine + H2O + NAD+ <=> 3-Methyl-2-oxobutanoic acid + Ammonia + NADH + H+ (R01434, EC 1.4.1.9). Catalysed by leucine dehydrogenase: SOTONE4_00825.
(S)-3-Methyl-2-oxopentanoic acid => L-Isoleucine. L-Isoleucine + NAD+ + H2O <=> (S)-3-Methyl-2-oxopentanoic acid + Ammonia + NADH + H+ (R02196, EC 1.4.1.9). Catalysed by leucine dehydrogenase: SOTONE4_00825.
L-Leucine <=> 4-Methyl-2-oxopentanoate. L-Leucine + H2O + NAD+ <=> 4-Methyl-2-oxopentanoate + Ammonia + NADH + H+ (R01088, EC 1.4.1.9). Catalysed by leucine dehydrogenase: SOTONE4_00825.
